# Fatty acid metabolism - Flavobacterium branchiophilum
KEGG pathway fbr01212
Organism: Flavobacterium branchiophilum (Prokaryotes > Bacteria > Bacteroidota > Flavobacterium)
Derived from the reference map by orthology, which does not show that the pathway is active here.
Only part of this genome's gene assignments is listed here.
Class: Pathway map

Fatty acid biosynthesis, elongation (module M00083, complete in this genome):
1. Acetyl-[acyl-carrier protein] + Malonyl-[acyl-carrier protein] => Acetoacetyl-[acp]. Acetyl-[acyl-carrier protein] + Malonyl-[acyl-carrier protein] <=> Acetoacetyl-[acp] + CO2 + Acyl-carrier protein (R04355, EC 2.3.1.179). Catalysed by 3-oxoacyl-[acyl-carrier-protein] synthase II: fabF (FBFL15_0239).
2. Acetoacetyl-[acp] => (3R)-3-Hydroxybutanoyl-[acyl-carrier protein]. (3R)-3-Hydroxybutanoyl-[acyl-carrier protein] + NADP+ <=> Acetoacetyl-[acp] + NADPH + H+ (R04533, EC 1.1.1.100). Catalysed by 3-oxoacyl-[acyl-carrier protein] reductase: fabG (FBFL15_1735).
3. (3R)-3-Hydroxybutanoyl-[acyl-carrier protein] => But-2-enoyl-[acyl-carrier protein]. (3R)-3-Hydroxybutanoyl-[acyl-carrier protein] <=> But-2-enoyl-[acyl-carrier protein] + H2O (R04428, EC 4.2.1.59). Catalysed by UDP-3-O-[3-hydroxymyristoyl] N-acetylglucosamine deacetylase / 3-hydroxyacyl-[acyl-carrier-protein] dehydratase: lpxC_fabZ (FBFL15_2487).
4. But-2-enoyl-[acyl-carrier protein] => Butyryl-[acp]. Reaction R04429 or R04430.
5. Butyryl-[acp] + Malonyl-[acyl-carrier protein] => 3-Oxohexanoyl-[acp]. Butyryl-[acp] + Malonyl-[acyl-carrier protein] <=> 3-Oxohexanoyl-[acp] + CO2 + Acyl-carrier protein (R04952, EC 2.3.1.179). Catalysed by 3-oxoacyl-[acyl-carrier-protein] synthase II: fabF.
6. 3-Oxohexanoyl-[acp] => (3R)-3-Hydroxyhexanoyl-[acyl-carrier protein]. (3R)-3-Hydroxyhexanoyl-[acyl-carrier protein] + NADP+ <=> 3-Oxohexanoyl-[acp] + NADPH + H+ (R04953, EC 1.1.1.100). Catalysed by 3-oxoacyl-[acyl-carrier protein] reductase: fabG.
7. (3R)-3-Hydroxyhexanoyl-[acyl-carrier protein] => trans-Hex-2-enoyl-[acp]. (3R)-3-Hydroxyhexanoyl-[acyl-carrier protein] <=> trans-Hex-2-enoyl-[acp] + H2O (R04954, EC 4.2.1.59). Catalysed by UDP-3-O-[3-hydroxymyristoyl] N-acetylglucosamine deacetylase / 3-hydroxyacyl-[acyl-carrier-protein] dehydratase: lpxC_fabZ.
8. trans-Hex-2-enoyl-[acp] => Hexanoyl-[acp]. Reaction R04955 or R04956.
9. Hexanoyl-[acp] + Malonyl-[acyl-carrier protein] => 3-Oxooctanoyl-[acp]. Hexanoyl-[acp] + Malonyl-[acyl-carrier protein] <=> 3-Oxooctanoyl-[acp] + CO2 + Acyl-carrier protein (R04957, EC 2.3.1.179). Catalysed by 3-oxoacyl-[acyl-carrier-protein] synthase II: fabF.
10. 3-Oxooctanoyl-[acp] => (3R)-3-Hydroxyoctanoyl-[acyl-carrier protein]. (3R)-3-Hydroxyoctanoyl-[acyl-carrier protein] + NADP+ <=> 3-Oxooctanoyl-[acp] + NADPH + H+ (R04536, EC 1.1.1.100). Catalysed by 3-oxoacyl-[acyl-carrier protein] reductase: fabG.
11. (3R)-3-Hydroxyoctanoyl-[acyl-carrier protein] => trans-Oct-2-enoyl-[acp]. (3R)-3-Hydroxyoctanoyl-[acyl-carrier protein] <=> trans-Oct-2-enoyl-[acp] + H2O (R04537, EC 4.2.1.59). Catalysed by UDP-3-O-[3-hydroxymyristoyl] N-acetylglucosamine deacetylase / 3-hydroxyacyl-[acyl-carrier-protein] dehydratase: lpxC_fabZ.
12. trans-Oct-2-enoyl-[acp] => Octanoyl-[acp]. Reaction R04958 or R04959.
13. Octanoyl-[acp] + Malonyl-[acyl-carrier protein] => 3-Oxodecanoyl-[acp]. Octanoyl-[acp] + Malonyl-[acyl-carrier protein] <=> 3-Oxodecanoyl-[acp] + CO2 + Acyl-carrier protein (R04960, EC 2.3.1.179). Catalysed by 3-oxoacyl-[acyl-carrier-protein] synthase II: fabF.
14. 3-Oxodecanoyl-[acp] => (3R)-3-Hydroxydecanoyl-[acyl-carrier protein]. (3R)-3-Hydroxydecanoyl-[acyl-carrier protein] + NADP+ <=> 3-Oxodecanoyl-[acp] + NADPH (R04534, EC 1.1.1.100). Catalysed by 3-oxoacyl-[acyl-carrier protein] reductase: fabG.
15. (3R)-3-Hydroxydecanoyl-[acyl-carrier protein] => trans-Dec-2-enoyl-[acp]. (3R)-3-Hydroxydecanoyl-[acyl-carrier protein] <=> trans-Dec-2-enoyl-[acp] + H2O (R04535, EC 4.2.1.59). Catalysed by UDP-3-O-[3-hydroxymyristoyl] N-acetylglucosamine deacetylase / 3-hydroxyacyl-[acyl-carrier-protein] dehydratase: lpxC_fabZ.
16. trans-Dec-2-enoyl-[acp] => Decanoyl-[acp]. Reaction R04961 or R04962.
17. Decanoyl-[acp] + Malonyl-[acyl-carrier protein] => 3-Oxododecanoyl-[acp]. Decanoyl-[acp] + Malonyl-[acyl-carrier protein] <=> 3-Oxododecanoyl-[acp] + CO2 + Acyl-carrier protein (R04963, EC 2.3.1.179). Catalysed by 3-oxoacyl-[acyl-carrier-protein] synthase II: fabF.
18. 3-Oxododecanoyl-[acp] => (3R)-3-Hydroxydodecanoyl-[acyl-carrier protein]. (3R)-3-Hydroxydodecanoyl-[acyl-carrier protein] + NADP+ <=> 3-Oxododecanoyl-[acp] + NADPH + H+ (R04964, EC 1.1.1.100). Catalysed by 3-oxoacyl-[acyl-carrier protein] reductase: fabG.
19. (3R)-3-Hydroxydodecanoyl-[acyl-carrier protein] => trans-Dodec-2-enoyl-[acp]. (3R)-3-Hydroxydodecanoyl-[acyl-carrier protein] <=> trans-Dodec-2-enoyl-[acp] + H2O (R04965, EC 4.2.1.59). Catalysed by UDP-3-O-[3-hydroxymyristoyl] N-acetylglucosamine deacetylase / 3-hydroxyacyl-[acyl-carrier-protein] dehydratase: lpxC_fabZ.
20. trans-Dodec-2-enoyl-[acp] => Dodecanoyl-[acyl-carrier protein]. Reaction R04724 or R04725.
21. Dodecanoyl-[acyl-carrier protein] + Malonyl-[acyl-carrier protein] => 3-Oxotetradecanoyl-[acp]. Dodecanoyl-[acyl-carrier protein] + Malonyl-[acyl-carrier protein] <=> 3-Oxotetradecanoyl-[acp] + CO2 + Acyl-carrier protein (R04726, EC 2.3.1.179). Catalysed by 3-oxoacyl-[acyl-carrier-protein] synthase II: fabF.
22. 3-Oxotetradecanoyl-[acp] => (3R)-3-Hydroxytetradecanoyl-[acyl-carrier protein]. (3R)-3-Hydroxytetradecanoyl-[acyl-carrier protein] + NADP+ <=> 3-Oxotetradecanoyl-[acp] + NADPH + H+ (R04566, EC 1.1.1.100). Catalysed by 3-oxoacyl-[acyl-carrier protein] reductase: fabG.
23. (3R)-3-Hydroxytetradecanoyl-[acyl-carrier protein] => trans-Tetradec-2-enoyl-[acp]. (3R)-3-Hydroxytetradecanoyl-[acyl-carrier protein] <=> trans-Tetradec-2-enoyl-[acp] + H2O (R04568, EC 4.2.1.59). Catalysed by UDP-3-O-[3-hydroxymyristoyl] N-acetylglucosamine deacetylase / 3-hydroxyacyl-[acyl-carrier-protein] dehydratase: lpxC_fabZ.
24. trans-Tetradec-2-enoyl-[acp] => Tetradecanoyl-[acp]. Reaction R04966 or R04967.
25. Tetradecanoyl-[acp] + Malonyl-[acyl-carrier protein] => 3-Oxohexadecanoyl-[acp]. Tetradecanoyl-[acp] + Malonyl-[acyl-carrier protein] <=> 3-Oxohexadecanoyl-[acp] + CO2 + Acyl-carrier protein (R04968, EC 2.3.1.179). Catalysed by 3-oxoacyl-[acyl-carrier-protein] synthase II: fabF.
26. 3-Oxohexadecanoyl-[acp] => (3R)-3-Hydroxypalmitoyl-[acyl-carrier protein]. (3R)-3-Hydroxypalmitoyl-[acyl-carrier protein] + NADP+ <=> 3-Oxohexadecanoyl-[acp] + NADPH + H+ (R04543, EC 1.1.1.100). Catalysed by 3-oxoacyl-[acyl-carrier protein] reductase: fabG.
27. (3R)-3-Hydroxypalmitoyl-[acyl-carrier protein] => trans-Hexadec-2-enoyl-[acp]. (3R)-3-Hydroxypalmitoyl-[acyl-carrier protein] <=> trans-Hexadec-2-enoyl-[acp] + H2O (R04544, EC 4.2.1.59). Catalysed by UDP-3-O-[3-hydroxymyristoyl] N-acetylglucosamine deacetylase / 3-hydroxyacyl-[acyl-carrier-protein] dehydratase: lpxC_fabZ.
28. trans-Hexadec-2-enoyl-[acp] => Hexadecanoyl-[acp]. Reaction R04969 or R04970.

Fatty acid biosynthesis, initiation (module M00082, complete in this genome):
1. Acetyl-CoA => Malonyl-CoA. ATP + Acetyl-CoA + HCO3- <=> ADP + Orthophosphate + Malonyl-CoA (R00742, EC 6.4.1.2). Catalysed by acetyl-CoA carboxylase, biotin carboxylase subunit: accC (FBFL15_0285); acetyl-CoA carboxylase carboxyl transferase subunit alpha: accA (FBFL15_1301); acetyl-CoA carboxylase carboxyl transferase subunit beta: accD (FBFL15_0552); acetyl-CoA carboxylase biotin carboxyl carrier protein: accB (FBFL15_0284).
2. Malonyl-CoA => Malonyl-[acyl-carrier protein]. Malonyl-CoA + Acyl-carrier protein <=> CoA + Malonyl-[acyl-carrier protein] (R01626, EC 2.3.1.39). Catalysed by [acyl-carrier-protein] S-malonyltransferase: fabD (FBFL15_0489).
3. From the substrate of step 1: Acetyl-CoA => Acetyl-[acyl-carrier protein]. Reaction R01624.
4. Acetyl-[acyl-carrier protein] + Malonyl-[acyl-carrier protein] => Acetoacetyl-[acp]. Reaction R04355 (fabF), as in step 1 of module M00083.
Alternative to steps 3-4: Acetyl-CoA + Malonyl-[acyl-carrier protein] => Acetoacetyl-[acp]. Acetyl-CoA + Malonyl-[acyl-carrier protein] <=> Acetoacetyl-[acp] + CoA + CO2 (R10707, EC 2.3.1.180). Catalysed by 3-oxoacyl-[acyl-carrier-protein] synthase III: fabH3 (FBFL15_0283), fabH1 (FBFL15_0811), fabH2 (FBFL15_2137).

Further reactions:
(S)-3-Hydroxyhexadecanoyl-CoA <=> 3-Oxopalmitoyl-CoA. (S)-3-Hydroxyhexadecanoyl-CoA + NAD+ <=> 3-Oxopalmitoyl-CoA + NADH + H+ (R04737, EC 1.1.1.35). Catalysed by 3-hydroxyacyl-CoA dehydrogenase: FBFL15_1228.
3-Oxopalmitoyl-CoA <=> Tetradecanoyl-CoA + Acetyl-CoA. Tetradecanoyl-CoA + Acetyl-CoA <=> CoA + 3-Oxopalmitoyl-CoA (R03991, EC 2.3.1.16). Catalysed by acetyl-CoA acyltransferase: FBFL15_1225.
(S)-3-Hydroxytetradecanoyl-CoA <=> 3-Oxotetradecanoyl-CoA. (S)-3-Hydroxytetradecanoyl-CoA + NAD+ <=> 3-Oxotetradecanoyl-CoA + NADH (R04739, EC 1.1.1.35). Catalysed by 3-hydroxyacyl-CoA dehydrogenase: FBFL15_1228.
3-Oxotetradecanoyl-CoA <=> Lauroyl-CoA + Acetyl-CoA. Lauroyl-CoA + Acetyl-CoA <=> CoA + 3-Oxotetradecanoyl-CoA (R03858, EC 2.3.1.16). Catalysed by acetyl-CoA acyltransferase: FBFL15_1225.
(S)-3-Hydroxydodecanoyl-CoA <=> 3-Oxododecanoyl-CoA. (S)-3-Hydroxydodecanoyl-CoA + NAD+ <=> 3-Oxododecanoyl-CoA + NADH + H+ (R04741, EC 1.1.1.35). Catalysed by 3-hydroxyacyl-CoA dehydrogenase: FBFL15_1228.
3-Oxododecanoyl-CoA <=> Decanoyl-CoA + Acetyl-CoA. Decanoyl-CoA + Acetyl-CoA <=> CoA + 3-Oxododecanoyl-CoA (R04742, EC 2.3.1.16). Catalysed by acetyl-CoA acyltransferase: FBFL15_1225.
(S)-Hydroxydecanoyl-CoA <=> 3-Oxodecanoyl-CoA. (S)-Hydroxydecanoyl-CoA + NAD+ <=> 3-Oxodecanoyl-CoA + NADH + H+ (R04743, EC 1.1.1.35). Catalysed by 3-hydroxyacyl-CoA dehydrogenase: FBFL15_1228.
3-Oxodecanoyl-CoA <=> Octanoyl-CoA + Acetyl-CoA. Octanoyl-CoA + Acetyl-CoA <=> CoA + 3-Oxodecanoyl-CoA (R03778, EC 2.3.1.16). Catalysed by acetyl-CoA acyltransferase: FBFL15_1225.
(S)-3-Hydroxyoctanoyl-CoA <=> 3-Oxooctanoyl-CoA. (S)-3-Hydroxyoctanoyl-CoA + NAD+ <=> 3-Oxooctanoyl-CoA + NADH + H+ (R04745, EC 1.1.1.35). Catalysed by 3-hydroxyacyl-CoA dehydrogenase: FBFL15_1228.
3-Oxooctanoyl-CoA <=> Hexanoyl-CoA + Acetyl-CoA. Hexanoyl-CoA + Acetyl-CoA <=> CoA + 3-Oxooctanoyl-CoA (R04747, EC 2.3.1.16). Catalysed by acetyl-CoA acyltransferase: FBFL15_1225.
(S)-Hydroxyhexanoyl-CoA <=> 3-Oxohexanoyl-CoA. (S)-Hydroxyhexanoyl-CoA + NAD+ <=> 3-Oxohexanoyl-CoA + NADH + H+ (R04748, EC 1.1.1.35). Catalysed by 3-hydroxyacyl-CoA dehydrogenase: FBFL15_1228.
3-Oxohexanoyl-CoA <=> Butanoyl-CoA + Acetyl-CoA. Acetyl-CoA + Butanoyl-CoA <=> CoA + 3-Oxohexanoyl-CoA (R01177, EC 2.3.1.16, 2.3.1.9). Catalysed by acetyl-CoA C-acetyltransferase: mvaC (FBFL15_1291); acetyl-CoA acyltransferase: FBFL15_1225.
(S)-3-Hydroxybutanoyl-CoA <=> Acetoacetyl-CoA. (S)-3-Hydroxybutanoyl-CoA + NAD+ <=> Acetoacetyl-CoA + NADH + H+ (R01975, EC 1.1.1.35). Catalysed by 3-hydroxyacyl-CoA dehydrogenase: FBFL15_1228.
Acetoacetyl-CoA <=> Acetyl-CoA. 2 Acetyl-CoA <=> CoA + Acetoacetyl-CoA (R00238, EC 2.3.1.16, 2.3.1.9). Catalysed by acetyl-CoA C-acetyltransferase: mvaC; acetyl-CoA acyltransferase: FBFL15_1225.
Hexadecanoic acid => Palmitoyl-CoA. ATP + Hexadecanoic acid + CoA <=> AMP + Palmitoyl-CoA + Diphosphate (R01280, EC 6.2.1.3). Catalysed by long-chain-fatty-acid---CoA ligase: fadD (FBFL15_2083).
Hexadecanoyl-[acp] => 3-Oxostearoyl-[acp]. Hexadecanoyl-[acp] + Malonyl-[acyl-carrier protein] <=> 3-Oxostearoyl-[acp] + Acyl-carrier protein + CO2 (R07762, EC 2.3.1.179). Catalysed by 3-oxoacyl-[acyl-carrier-protein] synthase II: fabF.
3-Oxostearoyl-[acp] => (3R)-3-Hydroxyoctadecanoyl-[acyl-carrier protein]. 3-Oxostearoyl-[acp] + NADPH + H+ <=> (3R)-3-Hydroxyoctadecanoyl-[acyl-carrier protein] + NADP+ (R07763, EC 1.1.1.100). Catalysed by 3-oxoacyl-[acyl-carrier protein] reductase: fabG.
Links Octadecanoyl-[acyl-carrier protein] and Oleoyl-[acyl-carrier protein]. Octadecanoyl-[acyl-carrier protein] + 2 Reduced ferredoxin + Oxygen + 2 H+ <=> Oleoyl-[acyl-carrier protein] + 2 Oxidized ferredoxin + 2 H2O (R03370, EC 1.14.19.2). Catalysed by acyl-[acyl-carrier protein] desaturase: FBFL15_0290.

Modules complete in this genome:
beta-Oxidation, acyl-CoA synthesis (M00086)
Fatty acid biosynthesis, initiation (M00082)
Fatty acid biosynthesis, elongation (M00083)
